CDP-diacylglycerol--glycerol-3-phosphate 3-phosphatidyltransferase, mitochondrial (CDP-diacylglycerol--glycerol-3-phosphate 3-phosphatidyltransferase, PL D, UniProt Q9VE36)

Organism: not recorded
EC: 2.7.8.5

Function
Functions in the biosynthesis of the anionic phospholipids phosphatidylglycerol and cardiolipin.

Reactions catalysed
CDP-DG(16:0/16:0) => PGP(16:0/16:0)
Glycerol 3-phosphate + a CDP-diacylglycerol  => an L-1-phosphatidylglycerol-phosphate  + Cytidine monophosphate
CDP-DG1(00:0/00:0) + Glycerol 3-phosphate => PGP(16:0/16:0) + Cytidine monophosphate
CDP-DG(14:0/14:0) + Glycerol 3-phosphate => PGP(14:0/14:0) + Cytidine monophosphate
CDP-DG(14:0/14:1(9Z)) + Glycerol 3-phosphate => PGP(14:0/14:1(9Z)) + Cytidine monophosphate
CDP-DG(14:0/15:0) + Glycerol 3-phosphate => PGP(14:0/15:0) + Cytidine monophosphate
CDP-DG(14:0/16:0) + Glycerol 3-phosphate => PGP(14:0/16:0) + Cytidine monophosphate
CDP-DG(14:0/16:1(9Z)) + Glycerol 3-phosphate => PGP(14:0/16:1(9Z)) + Cytidine monophosphate
CDP-DG(14:0/18:0) + Glycerol 3-phosphate => PGP(14:0/18:0) + Cytidine monophosphate
CDP-DG(14:0/18:1(9Z)) + Glycerol 3-phosphate => PGP(14:0/18:1(9Z)) + Cytidine monophosphate
CDP-DG(14:0/18:1(11Z)) + Glycerol 3-phosphate => PGP(14:0/18:1(11Z)) + Cytidine monophosphate
CDP-DG(14:0/18:2(9Z,12Z)) + Glycerol 3-phosphate => PGP(14:0/18:2(9Z,12Z)) + Cytidine monophosphate
CDP-DG(14:0/18:3(9Z,12Z,15Z)) + Glycerol 3-phosphate => PGP(14:0/18:3(9Z,12Z,15Z)) + Cytidine monophosphate
CDP-DG(14:0/20:0) + Glycerol 3-phosphate => PGP(14:0/20:0) + Cytidine monophosphate
CDP-DG(14:0/20:1(11Z)) + Glycerol 3-phosphate => PGP(14:0/20:1(11Z)) + Cytidine monophosphate
CDP-DG(14:0/20:4(5Z,8Z,11Z,14Z)) + Glycerol 3-phosphate => PGP(14:0/20:4(5Z,8Z,11Z,14Z)) + Cytidine monophosphate
CDP-DG(14:0/20:4(8Z,11Z,14Z,17Z)) + Glycerol 3-phosphate => PGP(14:0/20:4(8Z,11Z,14Z,17Z)) + Cytidine monophosphate
CDP-DG(14:0/22:0) + Glycerol 3-phosphate => PGP(14:0/22:0) + Cytidine monophosphate
CDP-DG(14:0/22:1(13Z)) + Glycerol 3-phosphate => PGP(14:0/22:1(13Z)) + Cytidine monophosphate
CDP-DG(14:1(9Z)/14:1(9Z)) + Glycerol 3-phosphate => PGP(14:1(9Z)/14:1(9Z)) + Cytidine monophosphate
CDP-DG(14:1(9Z)/15:0) + Glycerol 3-phosphate => PGP(14:1(9Z)/15:0) + Cytidine monophosphate
CDP-DG(14:1(9Z)/16:0) + Glycerol 3-phosphate => PGP(14:1(9Z)/16:0) + Cytidine monophosphate
CDP-DG(14:1(9Z)/16:1(9Z)) + Glycerol 3-phosphate => PGP(14:1(9Z)/16:1(9Z)) + Cytidine monophosphate
CDP-DG(14:1(9Z)/18:0) + Glycerol 3-phosphate => PGP(14:1(9Z)/18:0) + Cytidine monophosphate
CDP-DG(14:1(9Z)/18:1(9Z)) + Glycerol 3-phosphate => PGP(14:1(9Z)/18:1(9Z)) + Cytidine monophosphate
CDP-DG(14:1(9Z)/18:1(11Z)) + Glycerol 3-phosphate => PGP(14:1(9Z)/18:1(11Z)) + Cytidine monophosphate
CDP-DG(14:1(9Z)/18:2(9Z,12Z)) + Glycerol 3-phosphate => PGP(14:1(9Z)/18:2(9Z,12Z)) + Cytidine monophosphate
CDP-DG(14:1(9Z)/18:3(9Z,12Z,15Z)) + Glycerol 3-phosphate => PGP(14:1(9Z)/18:3(9Z,12Z,15Z)) + Cytidine monophosphate
CDP-DG(14:1(9Z)/20:0) + Glycerol 3-phosphate => PGP(14:1(9Z)/20:0) + Cytidine monophosphate
CDP-DG(14:1(9Z)/20:1(11Z)) + Glycerol 3-phosphate => PGP(14:1(9Z)/20:1(11Z)) + Cytidine monophosphate
CDP-DG(14:1(9Z)/20:4(5Z,8Z,11Z,14Z)) + Glycerol 3-phosphate => PGP(14:1(9Z)/20:4(5Z,8Z,11Z,14Z)) + Cytidine monophosphate
CDP-DG(14:1(9Z)/20:4(8Z,11Z,14Z,17Z)) + Glycerol 3-phosphate => PGP(14:1(9Z)/20:4(8Z,11Z,14Z,17Z)) + Cytidine monophosphate
CDP-DG(14:1(9Z)/22:0) + Glycerol 3-phosphate => PGP(14:1(9Z)/22:0) + Cytidine monophosphate
CDP-DG(14:1(9Z)/22:1(13Z)) + Glycerol 3-phosphate => PGP(14:1(9Z)/22:1(13Z)) + Cytidine monophosphate
CDP-DG(15:0/15:0) + Glycerol 3-phosphate => PGP(15:0/15:0) + Cytidine monophosphate
CDP-DG(15:0/16:0) + Glycerol 3-phosphate => PGP(15:0/16:0) + Cytidine monophosphate
CDP-DG(15:0/16:1(9Z)) + Glycerol 3-phosphate => PGP(15:0/16:1(9Z)) + Cytidine monophosphate
CDP-DG(15:0/18:0) + Glycerol 3-phosphate => PGP(15:0/18:0) + Cytidine monophosphate
CDP-DG(15:0/18:1(9Z)) + Glycerol 3-phosphate => PGP(15:0/18:1(9Z)) + Cytidine monophosphate
CDP-DG(15:0/18:1(11Z)) + Glycerol 3-phosphate => PGP(15:0/18:1(11Z)) + Cytidine monophosphate
CDP-DG(15:0/18:2(9Z,12Z)) + Glycerol 3-phosphate => PGP(15:0/18:2(9Z,12Z)) + Cytidine monophosphate
CDP-DG(15:0/18:3(9Z,12Z,15Z)) + Glycerol 3-phosphate => PGP(15:0/18:3(9Z,12Z,15Z)) + Cytidine monophosphate
CDP-DG(15:0/20:0) + Glycerol 3-phosphate => PGP(15:0/20:0) + Cytidine monophosphate
CDP-DG(15:0/20:1(11Z)) + Glycerol 3-phosphate => PGP(15:0/20:1(11Z)) + Cytidine monophosphate
CDP-DG(15:0/20:4(5Z,8Z,11Z,14Z)) + Glycerol 3-phosphate => PGP(15:0/20:4(5Z,8Z,11Z,14Z)) + Cytidine monophosphate
CDP-DG(15:0/20:4(8Z,11Z,14Z,17Z)) + Glycerol 3-phosphate => PGP(15:0/20:4(8Z,11Z,14Z,17Z)) + Cytidine monophosphate
CDP-DG(15:0/22:0) + Glycerol 3-phosphate => PGP(15:0/22:0) + Cytidine monophosphate
CDP-DG(15:0/22:1(13Z)) + Glycerol 3-phosphate => PGP(15:0/22:1(13Z)) + Cytidine monophosphate
CDP-DG(16:0/16:0) + Glycerol 3-phosphate => PGP(16:0/16:0) + Cytidine monophosphate
CDP-DG(16:0/16:1(9Z)) + Glycerol 3-phosphate => PGP(16:0/16:1(9Z)) + Cytidine monophosphate
CDP-DG(16:0/18:0) + Glycerol 3-phosphate => PGP(16:0/18:0) + Cytidine monophosphate
CDP-DG(16:0/18:1(9Z)) + Glycerol 3-phosphate => PGP(16:0/18:1(9Z)) + Cytidine monophosphate
CDP-DG(16:0/18:1(11Z)) + Glycerol 3-phosphate => PGP(16:0/18:1(11Z)) + Cytidine monophosphate
CDP-DG(16:0/18:2(9Z,12Z)) + Glycerol 3-phosphate => PGP(16:0/18:2(9Z,12Z)) + Cytidine monophosphate
CDP-DG(16:0/18:3(9Z,12Z,15Z)) + Glycerol 3-phosphate => PGP(16:0/18:3(9Z,12Z,15Z)) + Cytidine monophosphate
CDP-DG(16:0/20:0) + Glycerol 3-phosphate => PGP(16:0/20:0) + Cytidine monophosphate
CDP-DG(16:0/20:1(11Z)) + Glycerol 3-phosphate => PGP(16:0/20:1(11Z)) + Cytidine monophosphate
CDP-DG(16:0/20:4(5Z,8Z,11Z,14Z)) + Glycerol 3-phosphate => PGP(16:0/20:4(5Z,8Z,11Z,14Z)) + Cytidine monophosphate
CDP-DG(16:0/20:4(8Z,11Z,14Z,17Z)) + Glycerol 3-phosphate => PGP(16:0/20:4(8Z,11Z,14Z,17Z)) + Cytidine monophosphate
CDP-DG(16:0/22:0) + Glycerol 3-phosphate => PGP(16:0/22:0) + Cytidine monophosphate
CDP-DG(16:0/22:1(13Z)) + Glycerol 3-phosphate => PGP(16:0/22:1(13Z)) + Cytidine monophosphate
CDP-DG(16:1(9Z)/16:1(9Z)) + Glycerol 3-phosphate => PGP(16:1(9Z)/16:1(9Z)) + Cytidine monophosphate
CDP-DG(16:1(9Z)/18:0) + Glycerol 3-phosphate => PGP(16:1(9Z)/18:0) + Cytidine monophosphate
CDP-DG(16:1(9Z)/18:1(9Z)) + Glycerol 3-phosphate => PGP(16:1(9Z)/18:1(9Z)) + Cytidine monophosphate
CDP-DG(16:1(9Z)/18:1(11Z)) + Glycerol 3-phosphate => PGP(16:1(9Z)/18:1(11Z)) + Cytidine monophosphate
CDP-DG(16:1(9Z)/18:2(9Z,12Z)) + Glycerol 3-phosphate => PGP(16:1(9Z)/18:2(9Z,12Z)) + Cytidine monophosphate
CDP-DG(16:1(9Z)/18:3(9Z,12Z,15Z)) + Glycerol 3-phosphate => PGP(16:1(9Z)/18:3(9Z,12Z,15Z)) + Cytidine monophosphate
CDP-DG(16:1(9Z)/20:0) + Glycerol 3-phosphate => PGP(16:1(9Z)/20:0) + Cytidine monophosphate
CDP-DG(16:1(9Z)/20:1(11Z)) + Glycerol 3-phosphate => PGP(16:1(9Z)/20:1(11Z)) + Cytidine monophosphate
CDP-DG(16:1(9Z)/20:4(5Z,8Z,11Z,14Z)) + Glycerol 3-phosphate => PGP(16:1(9Z)/20:4(5Z,8Z,11Z,14Z)) + Cytidine monophosphate
CDP-DG(16:1(9Z)/20:4(8Z,11Z,14Z,17Z)) + Glycerol 3-phosphate => PGP(16:1(9Z)/20:4(8Z,11Z,14Z,17Z)) + Cytidine monophosphate
CDP-DG(16:1(9Z)/22:0) + Glycerol 3-phosphate => PGP(16:1(9Z)/22:0) + Cytidine monophosphate
CDP-DG(16:1(9Z)/22:1(13Z)) + Glycerol 3-phosphate => PGP(16:1(9Z)/22:1(13Z)) + Cytidine monophosphate
CDP-DG(18:0/18:0) + Glycerol 3-phosphate => PGP(18:0/18:0) + Cytidine monophosphate
CDP-DG(18:0/18:1(9Z)) + Glycerol 3-phosphate => PGP(18:0/18:1(9Z)) + Cytidine monophosphate
CDP-DG(18:0/18:1(11Z)) + Glycerol 3-phosphate => PGP(18:0/18:1(11Z)) + Cytidine monophosphate
CDP-DG(18:0/18:2(9Z,12Z)) + Glycerol 3-phosphate => PGP(18:0/18:2(9Z,12Z)) + Cytidine monophosphate
CDP-DG(18:0/18:3(9Z,12Z,15Z)) + Glycerol 3-phosphate => PGP(18:0/18:3(9Z,12Z,15Z)) + Cytidine monophosphate
CDP-DG(18:0/20:0) + Glycerol 3-phosphate => PGP(18:0/20:0) + Cytidine monophosphate
CDP-DG(18:0/20:1(11Z)) + Glycerol 3-phosphate => PGP(18:0/20:1(11Z)) + Cytidine monophosphate
CDP-DG(18:0/20:4(5Z,8Z,11Z,14Z)) + Glycerol 3-phosphate => PGP(18:0/20:4(5Z,8Z,11Z,14Z)) + Cytidine monophosphate
CDP-DG(18:0/20:4(8Z,11Z,14Z,17Z)) + Glycerol 3-phosphate => PGP(18:0/20:4(8Z,11Z,14Z,17Z)) + Cytidine monophosphate
CDP-DG(18:0/22:0) + Glycerol 3-phosphate => PGP(18:0/22:0) + Cytidine monophosphate
CDP-DG(18:0/22:1(13Z)) + Glycerol 3-phosphate => PGP(18:0/22:1(13Z)) + Cytidine monophosphate
CDP-DG(18:1(9Z)/18:1(9Z)) + Glycerol 3-phosphate => PGP(18:1(9Z)/18:1(9Z)) + Cytidine monophosphate
CDP-DG(18:1(9Z)/18:1(11Z)) + Glycerol 3-phosphate => PGP(18:1(9Z)/18:1(11Z)) + Cytidine monophosphate
CDP-DG(18:1(9Z)/18:2(9Z,12Z)) + Glycerol 3-phosphate => PGP(18:1(9Z)/18:2(9Z,12Z)) + Cytidine monophosphate
CDP-DG(18:1(9Z)/18:3(9Z,12Z,15Z)) + Glycerol 3-phosphate => PGP(18:1(9Z)/18:3(9Z,12Z,15Z)) + Cytidine monophosphate
CDP-DG(18:1(9Z)/20:0) + Glycerol 3-phosphate => PGP(18:1(9Z)/20:0) + Cytidine monophosphate
CDP-DG(18:1(9Z)/20:1(11Z)) + Glycerol 3-phosphate => PGP(18:1(9Z)/20:1(11Z)) + Cytidine monophosphate
CDP-DG(18:1(9Z)/20:4(5Z,8Z,11Z,14Z)) + Glycerol 3-phosphate => PGP(18:1(9Z)/20:4(5Z,8Z,11Z,14Z)) + Cytidine monophosphate
CDP-DG(18:1(9Z)/20:4(8Z,11Z,14Z,17Z)) + Glycerol 3-phosphate => PGP(18:1(9Z)/20:4(8Z,11Z,14Z,17Z)) + Cytidine monophosphate
CDP-DG(18:1(9Z)/22:0) + Glycerol 3-phosphate => PGP(18:1(9Z)/22:0) + Cytidine monophosphate
CDP-DG(18:1(9Z)/22:1(13Z)) + Glycerol 3-phosphate => PGP(18:1(9Z)/22:1(13Z)) + Cytidine monophosphate
CDP-DG(18:1(11Z)/18:1(11Z)) + Glycerol 3-phosphate => PGP(18:1(11Z)/18:1(11Z)) + Cytidine monophosphate
CDP-DG(18:1(11Z)/18:2(9Z,12Z)) + Glycerol 3-phosphate => PGP(18:1(11Z)/18:2(9Z,12Z)) + Cytidine monophosphate
CDP-DG(18:1(11Z)/18:3(9Z,12Z,15Z)) + Glycerol 3-phosphate => PGP(18:1(11Z)/18:3(9Z,12Z,15Z)) + Cytidine monophosphate
CDP-DG(18:1(11Z)/20:0) + Glycerol 3-phosphate => PGP(18:1(11Z)/20:0) + Cytidine monophosphate
CDP-DG(18:1(11Z)/20:1(11Z)) + Glycerol 3-phosphate => PGP(18:1(11Z)/20:1(11Z)) + Cytidine monophosphate
CDP-DG(18:1(11Z)/20:4(5Z,8Z,11Z,14Z)) + Glycerol 3-phosphate => PGP(18:1(11Z)/20:4(5Z,8Z,11Z,14Z)) + Cytidine monophosphate
CDP-DG(18:1(11Z)/20:4(8Z,11Z,14Z,17Z)) + Glycerol 3-phosphate => PGP(18:1(11Z)/20:4(8Z,11Z,14Z,17Z)) + Cytidine monophosphate
CDP-DG(18:1(11Z)/22:0) + Glycerol 3-phosphate => PGP(18:1(11Z)/22:0) + Cytidine monophosphate
CDP-DG(18:1(11Z)/22:1(13Z)) + Glycerol 3-phosphate => PGP(18:1(11Z)/22:1(13Z)) + Cytidine monophosphate
CDP-DG(18:2(9Z,12Z)/18:2(9Z,12Z)) + Glycerol 3-phosphate => PGP(18:2(9Z,12Z)/18:2(9Z,12Z)) + Cytidine monophosphate
CDP-DG(18:2(9Z,12Z)/18:3(9Z,12Z,15Z)) + Glycerol 3-phosphate => PGP(18:2(9Z,12Z)/18:3(9Z,12Z,15Z)) + Cytidine monophosphate
CDP-DG(18:2(9Z,12Z)/20:0) + Glycerol 3-phosphate => PGP(18:2(9Z,12Z)/20:0) + Cytidine monophosphate
CDP-DG(18:2(9Z,12Z)/20:1(11Z)) + Glycerol 3-phosphate => PGP(18:2(9Z,12Z)/20:1(11Z)) + Cytidine monophosphate
CDP-DG(18:2(9Z,12Z)/20:4(5Z,8Z,11Z,14Z)) + Glycerol 3-phosphate => PGP(18:2(9Z,12Z)/20:4(5Z,8Z,11Z,14Z)) + Cytidine monophosphate
CDP-DG(18:2(9Z,12Z)/20:4(8Z,11Z,14Z,17Z)) + Glycerol 3-phosphate => PGP(18:2(9Z,12Z)/20:4(8Z,11Z,14Z,17Z)) + Cytidine monophosphate
CDP-DG(18:2(9Z,12Z)/22:0) + Glycerol 3-phosphate => PGP(18:2(9Z,12Z)/22:0) + Cytidine monophosphate
CDP-DG(18:2(9Z,12Z)/22:1(13Z)) + Glycerol 3-phosphate => PGP(18:2(9Z,12Z)/22:1(13Z)) + Cytidine monophosphate
CDP-DG(18:3(9Z,12Z,15Z)/18:3(9Z,12Z,15Z)) + Glycerol 3-phosphate => PGP(18:3(9Z,12Z,15Z)/18:3(9Z,12Z,15Z)) + Cytidine monophosphate
CDP-DG(18:3(9Z,12Z,15Z)/20:0) + Glycerol 3-phosphate => PGP(18:3(9Z,12Z,15Z)/20:0) + Cytidine monophosphate
CDP-DG(18:3(9Z,12Z,15Z)/20:1(11Z)) + Glycerol 3-phosphate => PGP(18:3(9Z,12Z,15Z)/20:1(11Z)) + Cytidine monophosphate
CDP-DG(18:3(9Z,12Z,15Z)/20:4(5Z,8Z,11Z,14Z)) + Glycerol 3-phosphate => PGP(18:3(9Z,12Z,15Z)/20:4(5Z,8Z,11Z,14Z)) + Cytidine monophosphate
CDP-DG(18:3(9Z,12Z,15Z)/20:4(8Z,11Z,14Z,17Z)) + Glycerol 3-phosphate => PGP(18:3(9Z,12Z,15Z)/20:4(8Z,11Z,14Z,17Z)) + Cytidine monophosphate
CDP-DG(18:3(9Z,12Z,15Z)/22:0) + Glycerol 3-phosphate => PGP(18:3(9Z,12Z,15Z)/22:0) + Cytidine monophosphate
CDP-DG(18:3(9Z,12Z,15Z)/22:1(13Z)) + Glycerol 3-phosphate => PGP(18:3(9Z,12Z,15Z)/22:1(13Z)) + Cytidine monophosphate
CDP-DG(20:0/20:0) + Glycerol 3-phosphate => PGP(20:0/20:0) + Cytidine monophosphate
CDP-DG(20:0/20:1(11Z)) + Glycerol 3-phosphate => PGP(20:0/20:1(11Z)) + Cytidine monophosphate
CDP-DG(20:0/20:4(5Z,8Z,11Z,14Z)) + Glycerol 3-phosphate => PGP(20:0/20:4(5Z,8Z,11Z,14Z)) + Cytidine monophosphate
CDP-DG(20:0/20:4(8Z,11Z,14Z,17Z)) + Glycerol 3-phosphate => PGP(20:0/20:4(8Z,11Z,14Z,17Z)) + Cytidine monophosphate
CDP-DG(20:0/22:0) + Glycerol 3-phosphate => PGP(20:0/22:0) + Cytidine monophosphate
CDP-DG(20:0/22:1(13Z)) + Glycerol 3-phosphate => PGP(20:0/22:1(13Z)) + Cytidine monophosphate
CDP-DG(20:1(11Z)/20:1(11Z)) + Glycerol 3-phosphate => PGP(20:1(11Z)/20:1(11Z)) + Cytidine monophosphate
CDP-DG(20:1(11Z)/20:4(5Z,8Z,11Z,14Z)) + Glycerol 3-phosphate => PGP(20:1(11Z)/20:4(5Z,8Z,11Z,14Z)) + Cytidine monophosphate
CDP-DG(20:1(11Z)/20:4(8Z,11Z,14Z,17Z)) + Glycerol 3-phosphate => PGP(20:1(11Z)/20:4(8Z,11Z,14Z,17Z)) + Cytidine monophosphate
CDP-DG(20:1(11Z)/22:0) + Glycerol 3-phosphate => PGP(20:1(11Z)/22:0) + Cytidine monophosphate
CDP-DG(20:1(11Z)/22:1(13Z)) + Glycerol 3-phosphate => PGP(20:1(11Z)/22:1(13Z)) + Cytidine monophosphate
CDP-DG(20:4(5Z,8Z,11Z,14Z)/20:4(5Z,8Z,11Z,14Z)) + Glycerol 3-phosphate => PGP(20:4(5Z,8Z,11Z,14Z)/20:4(5Z,8Z,11Z,14Z)) + Cytidine monophosphate
CDP-DG(20:4(5Z,8Z,11Z,14Z)/20:4(8Z,11Z,14Z,17Z)) + Glycerol 3-phosphate => PGP(20:4(5Z,8Z,11Z,14Z)/20:4(8Z,11Z,14Z,17Z)) + Cytidine monophosphate
CDP-DG(20:4(5Z,8Z,11Z,14Z)/22:0) + Glycerol 3-phosphate => PGP(20:4(5Z,8Z,11Z,14Z)/22:0) + Cytidine monophosphate
CDP-DG(20:4(5Z,8Z,11Z,14Z)/22:1(13Z)) + Glycerol 3-phosphate => PGP(20:4(5Z,8Z,11Z,14Z)/22:1(13Z)) + Cytidine monophosphate
CDP-DG(20:4(8Z,11Z,14Z,17Z)/20:4(8Z,11Z,14Z,17Z)) + Glycerol 3-phosphate => PGP(20:4(8Z,11Z,14Z,17Z)/20:4(8Z,11Z,14Z,17Z)) + Cytidine monophosphate
CDP-DG(20:4(8Z,11Z,14Z,17Z)/22:0) + Glycerol 3-phosphate => PGP(20:4(8Z,11Z,14Z,17Z)/22:0) + Cytidine monophosphate
CDP-DG(20:4(8Z,11Z,14Z,17Z)/22:1(13Z)) + Glycerol 3-phosphate => PGP(20:4(8Z,11Z,14Z,17Z)/22:1(13Z)) + Cytidine monophosphate
CDP-DG(22:0/22:0) + Glycerol 3-phosphate => PGP(22:0/22:0) + Cytidine monophosphate
CDP-DG(22:0/22:1(13Z)) + Glycerol 3-phosphate => PGP(22:0/22:1(13Z)) + Cytidine monophosphate
CDP-DG(22:1(13Z)/22:1(13Z)) + Glycerol 3-phosphate => PGP(22:1(13Z)/22:1(13Z)) + Cytidine monophosphate